AGORA2 Escherichia coli MP021017 9: Sphingolipid metabolism
Organism: Escherichia coli MP021017 9
13 reactions and 8 genes.

- N-Acetyl-D-galactosaminyl-1,4-beta-N-acetylneuraminyl-2,3-alpha-D- galactosyl-1,4-beta-D-glucosylceramide + Water <-> N-acetylneuraminate + GA2 in the cytosol. N-Acetyl-D-galactosaminyl-(N-acetylneuraminyl)-D-galactosyl-D-glucosylceramide Hydrolase, encoded by WP_001685172.1.
- beta-D-Galactosyl-1,4-beta-D-glucosylceramide + N-acetylneuraminate <-> alpha-N-acetylneuraminosyl-(2->3)-beta-D-galactosyl-(1->4)-beta-D-glucosylceramide(1-) + Water in the cytosol. (N-Acetylneuraminyl)-D-galactosyl-D-glucosylceramide hydrolase, encoded by WP_001685172.1.
- beta-D-Galactosyl-1,4-beta-D-glucosylceramide + Water <-> D-Galactose + D-glucosyl-N-acylsphingosine in the cytosol. beta-D-Galactosyl-1,4-beta-D-glucosylceramide galactohydrolase, encoded by ECMP0210179_RS01995.
- beta-D-Galactosyl-1,4-beta-D-glucosylceramide + Water <-> beta D-Galactose + D-glucosyl-N-acylsphingosine in the cytosol. beta-D-Galactosyl-1,4-beta-D-glucosylceramide galactohydrolase, encoded by ECMP0210179_RS01995.
- ceramide 1-phosphate(2-) + Water -> N-acylsphingosine + hydrogenphosphate in the cytosol. Phosphatidate Phosphatase (EC 3.1.3.4), encoded by WP_001301338.1.
- N-acylsphingosine + Phosphatidylcholine -> diglyceride + sphingomyelin betaine in the cytosol. Sphingomyelin Synthase (Homo Sapiens), encoded by WP_000461657.1.
- Water + sphingomyelin betaine -> choline phosphate(1-) + N-acylsphingosine + proton in the cytosol. Sphingomyelin Phosphodiesterase (EC 3.1.4.12), encoded by WP_001412151.1 or ECMP0210179_RS23890.
- Phosphodimethylethanolamine + S-Adenosyl-L-methionine <-> S-Adenosyl-L-homocysteine + choline phosphate(1-) in the cytosol. S-Adenosyl-L-Methionine:Phosphodimethylethanolamine N-Methyltransferase (EC 2.1.1.103), encoded by WP_000139043.1.
- N-methylethanolaminium phosphate(1-) + S-Adenosyl-L-methionine <-> Phosphodimethylethanolamine + S-Adenosyl-L-homocysteine + 2 proton in the cytosol. S-Adenosyl-L-Methionine:Methylethanolamine Phosphate N-Methyltransferase (EC 2.1.1.103), encoded by WP_000139043.1.
- Water + sphingosine 1-phosphate(1-) -> hydrogenphosphate + sphingosine(1+) in the cytosol. Phosphatidate Phosphatase (EC 3.1.3.4), encoded by WP_001301338.1.
- N-acetylneuraminosyl-D-galactosyl-N-acetyl-D-galactosaminyl-(N-acetylneuraminosyl)-D-galactosyl-D-glucosylceramide dianion + Water -> N-acetylneuraminate + ganglioside GM1 in the cytosol. Sialidase, Cytosol (Neu2), encoded by WP_001685172.1.
- proton + Palmitoyl-CoA (n-C16:0CoA) + L-serine -> (2S)-1-hydroxy-3-oxooctadecan-2-aminium + Carbon dioxide + Coenzyme A in the cytosol. Serine C-Palmitoyltransferase (EC 2.3.1.50), encoded by WP_001411975.1.
- Water + (2S,3R)-2-azaniumyl-3-hydroxyoctadecyl phosphate -> hydrogenphosphate + sphinganine(1+) in the cytosol. 3-Sn-Phosphatidate Phosphohydrolase Sphingolipid Metabolism (EC 3.1.3.4), encoded by WP_001301338.1.